Pantothenate and CoA biosynthesis - Enterobacter hormaechei NCTC 9394
KEGG pathway eclo00770
Organism: Enterobacter hormaechei NCTC 9394 (Prokaryotes > Bacteria > Enterobacteria > Enterobacter)
Genes are placed on KEGG's reference pathway by orthology. The organism may not use every step.
Class: Metabolism > Metabolism of cofactors and vitamins

[Coenzyme A biosynthesis, pantothenate => CoA (module M00120, complete in this genome)]
(1) Pantothenate => D-4'-Phosphopantothenate. ATP + Pantothenate <=> ADP + D-4'-Phosphopantothenate (R03018, EC 2.7.1.33). Catalysed by type I pantothenate kinase: ENC_01470.
(2) D-4'-Phosphopantothenate => (R)-4'-Phosphopantothenoyl-L-cysteine. CTP + D-4'-Phosphopantothenate + L-Cysteine <=> CMP + Diphosphate + (R)-4'-Phosphopantothenoyl-L-cysteine (R04231, EC 6.3.2.5). Catalysed by phosphopantothenoylcysteine decarboxylase / phosphopantothenate---cysteine ligase: ENC_02580.
(3) (R)-4'-Phosphopantothenoyl-L-cysteine => Pantetheine 4'-phosphate. (R)-4'-Phosphopantothenoyl-L-cysteine <=> Pantetheine 4'-phosphate + CO2 (R03269, EC 4.1.1.36). Catalysed by phosphopantothenoylcysteine decarboxylase / phosphopantothenate---cysteine ligase: ENC_02580.
(4) Pantetheine 4'-phosphate <=> Dephospho-CoA. ATP + Pantetheine 4'-phosphate <=> Diphosphate + Dephospho-CoA (R03035, EC 2.7.7.3). Catalysed by pantetheine-phosphate adenylyltransferase: ENC_02530.
(5) Dephospho-CoA => CoA. ATP + Dephospho-CoA <=> ADP + CoA (R00130, EC 2.7.1.24). Catalysed by dephospho-CoA kinase: ENC_46140.

[Pantothenate biosynthesis, valine/L-aspartate => pantothenate (module M00119, partly present)]
(1) L-Valine <=> 3-Methyl-2-oxobutanoic acid. L-Valine + 2-Oxoglutarate <=> 3-Methyl-2-oxobutanoic acid + L-Glutamate (R01214, EC 2.6.1.42). Catalysed by branched-chain amino acid aminotransferase: ENC_47810.
(2) 3-Methyl-2-oxobutanoic acid => 2-Dehydropantoate. 5,10-Methylenetetrahydrofolate + 3-Methyl-2-oxobutanoic acid + H2O <=> Tetrahydrofolate + 2-Dehydropantoate (R01226, EC 2.1.2.11). Catalysed by 3-methyl-2-oxobutanoate hydroxymethyltransferase: ENC_46560.
(3) 2-Dehydropantoate <=> (R)-Pantoate. Reaction R02472. No gene is listed for this step.
(4) New starting compound: L-Aspartate => beta-Alanine. L-Aspartate <=> beta-Alanine + CO2 (R00489, EC 4.1.1.11). Catalysed by aspartate 1-decarboxylase: ENC_46540.
(5) (R)-Pantoate + beta-Alanine => Pantothenate. Reaction R02473. No gene is listed for this step.

[Further reactions]
Pantetheine 4'-phosphate <=> Dephospho-CoA. Dephospho-CoA + H2O <=> Pantetheine 4'-phosphate + AMP (R03036, EC 3.6.1.9). Catalysed by nucleoside triphosphate diphosphatase: ENC_30240.
CoA + Apo-[acyl-carrier protein] => Acyl-carrier protein + Adenosine 3',5'-bisphosphate. CoA + Apo-[acyl-carrier protein] <=> Adenosine 3',5'-bisphosphate + Acyl-carrier protein (R01625, EC 2.7.8.7, 2.7.8.-). Catalysed by holo-[acyl-carrier protein] synthase: ENC_36980; 4'-phosphopantetheinyl transferase: ENC_26870.
Acyl-carrier protein => Pantetheine 4'-phosphate + Apo-[acyl-carrier protein]. Acyl-carrier protein + H2O <=> Pantetheine 4'-phosphate + Apo-[acyl-carrier protein] (R01623, EC 3.1.4.14). Catalysed by acyl carrier protein phosphodiesterase: ENC_23560.
Pyruvate => (S)-2-Acetolactate. (S)-2-Acetolactate + CO2 <=> 2 Pyruvate (R00226, EC 2.2.1.6). Catalysed by acetolactate synthase I/II/III large subunit: ENC_03610, ENC_31750, ENC_45900; acetolactate synthase I/III small subunit: ENC_03600, ENC_45910; acetolactate synthase II small subunit: ENC_47820.
(S)-2-Acetolactate => (R)-2,3-Dihydroxy-3-methylbutanoate. (R)-2,3-Dihydroxy-3-methylbutanoate + NADP+ <=> (S)-2-Acetolactate + NADPH + H+ (R04439, EC 1.1.1.86). Catalysed by ketol-acid reductoisomerase: ENC_47770.
(R)-2,3-Dihydroxy-3-methylbutanoate => 3-Methyl-2-oxobutanoic acid. (R)-2,3-Dihydroxy-3-methylbutanoate <=> 3-Methyl-2-oxobutanoic acid + H2O (R04441, EC 4.2.1.9). Catalysed by dihydroxy-acid dehydratase: ENC_47800.
Pantetheine => Pantetheine 4'-phosphate. ATP + Pantetheine <=> ADP + Pantetheine 4'-phosphate (R02971, EC 2.7.1.33). Catalysed by type I pantothenate kinase: ENC_01470.
N-((R)-Pantothenoyl)-L-cysteine => (R)-4'-Phosphopantothenoyl-L-cysteine. ATP + N-((R)-Pantothenoyl)-L-cysteine <=> ADP + (R)-4'-Phosphopantothenoyl-L-cysteine (R04391, EC 2.7.1.33). Catalysed by type I pantothenate kinase: ENC_01470.

[Modules complete in this genome]
Valine/isoleucine biosynthesis, pyruvate => valine / 2-oxobutanoate => isoleucine (M00019)
Coenzyme A biosynthesis, pantothenate => CoA (M00120)
